# Cardiolipin Biosynthesis CL(a-13:0/i-14:0/a-21:0/i-16:0)[rac] (PW523880)

Organism: Mus musculus
Category: Metabolic
Propagated by homology from PW398043

## Summary
Cardiolipin (CL) is an important component of the inner mitochondrial membrane where it constitutes about 20% of the total lipid composition. It is essential for the optimal function of numerous enzymes that are involved in mitochondrial energy metabolism (Wikipedia). Cardiolipin biosynthesis occurs mainly in the mitochondria, but there also exists an alternative synthesis route for CDP-diacylglycerol that takes place in the endoplasmic reticulum. This second route may supplement this pathway. All membrane-localized enzymes are coloured dark green in the image. First, dihydroxyacetone phosphate (or glycerone phosphate) from glycolysis is used by the cytosolic enzyme glycerol-3-phosphate dehydrogenase [NAD(+)] to synthesize sn-glycerol 3-phosphate. Second, the mitochondrial outer membrane enzyme glycerol-3-phosphate acyltransferase esterifies an acyl-group to the sn-1 position of sn-glycerol 3-phosphate to form 1-acyl-sn-glycerol 3-phosphate (lysophosphatidic acid or LPA). Third, the enzyme 1-acyl-sn-glycerol-3-phosphate acyltransferase converts LPA into phosphatidic acid (PA or 1,2-diacyl-sn-glycerol 3-phosphate) by esterifying an acyl-group to the sn-2 position of the glycerol backbone. PA is then transferred to the inner mitochondrial membrane to continue cardiolipin synthesis. Fourth, magnesium-dependent phosphatidate cytidylyltransferase catalyzes the conversion of PA into CDP-diacylglycerol. Fifth, CDP-diacylglycerol--glycerol-3-phosphate 3-phosphatidyltransferase synthesizes phosphatidylglycerophosphate (PGP). Sixth, phosphatidylglycerophosphatase and protein-tyrosine phosphatase dephosphorylates PGP to form phosphatidylglycerol (PG). Last, cardiolipin synthase catalyzes the synthesis of cardiolipin by transferring a phosphatidyl group from a second CDP-diacylglycerol to PG. It requires a divalent metal cation cofactor.

## Reactions among these elements
1. Dihydroxyacetone phosphate + NADH => Glycerol 3-phosphate + NAD; enzyme: Glycerol-3-phosphate dehydrogenase [NAD(+)], cytoplasmic (Gpd1)
2. Anteisotridecanoyl-CoA + Glycerol 3-phosphate => Coenzyme A + LysoPA(a-13:0/0:0); enzyme: Glycerol-3-phosphate acyltransferase
3. LysoPA(a-13:0/0:0) + Isotetradecanoyl-CoA => PA(a-13:0/i-14:0) + Coenzyme A; enzyme: 1-Acyl-sn-glycerol-3-phosphate acyltransferase epsilon
4. Cytidine triphosphate + PA(a-13:0/i-14:0) => Pyrophosphate + CDP-DG(a-13:0/i-14:0); enzyme: Phosphatidate cytidylyltransferase 2
5. CDP-DG(a-13:0/i-14:0) + Glycerol 3-phosphate => PGP(a-13:0/i-14:0) + Cytidine monophosphate; enzyme: CDP-diacylglycerol--glycerol-3-phosphate 3-phosphatidyltransferase, mitochondrial

## Proteins
Glycerol-3-phosphate dehydrogenase [NAD(+)], cytoplasmic (Gpd1, P13707); Glycerol-3-phosphate dehydrogenase [NAD(+)], cytoplasmic (Gpd1, Q5DTS5); 1-Acyl-sn-glycerol-3-phosphate acyltransferase epsilon (Agpat5, Q9D1E8); 1-acyl-sn-glycerol-3-phosphate acyltransferase epsilon (Agpat5, Q8CGN6); Phosphatidate cytidylyltransferase 2 (Cds2, Q99L43); Phosphatidate cytidylyltransferase 2 (Cds2, Q6NSU1); CDP-diacylglycerol--glycerol-3-phosphate 3-phosphatidyltransferase, mitochondrial (Pgs1, Q8BHF7); CDP-diacylglycerol--glycerol-3-phosphate 3-phosphatidyltransferase, mitochondrial (Pgs1, Q8R4R7); Phosphatidylglycerophosphatase and protein-tyrosine phosphatase 1 (Ptpmt1, Q66GT5); Phosphatidylglycerophosphatase and protein-tyrosine phosphatase 1 (Ptpmt1, Q9D622); Glycerol-3-phosphate acyltransferase; Cardiolipin synthase

## Genes in the diagram
Gpam, Crls1

## Metabolites
Anteisotridecanoyl-CoA; CDP-DG(a-13:0/i-14:0); CDP-DG(a-21:0/i-16:0); Coenzyme A; Cytidine monophosphate; Cytidine triphosphate; Dihydroxyacetone phosphate; Glycerol 3-phosphate; Hydrogen Ion; Isotetradecanoyl-CoA; LysoPA(a-13:0/0:0); NAD; NADH; PA(a-13:0/i-14:0); PG(16:0/16:0); PGP(a-13:0/i-14:0); Phosphate; Pyrophosphate; Water